pair7_40-310GAP (csiro/PLUM): Histidine metabolism
Organism: Pseudomonas aeruginosa PAO1
10 reactions and 15 genes.
The model file names no subsystems; reactions are grouped by the subsystem or pathway that their identifiers have in BiGG, VMH, KEGG or MetaCyc, so a group may be only a fragment of its pathway.

reaction | equation | compartment | EC | gene rule | PMID
Imidazole-glycerol-3-phosphate synthase | L-Glutamine + 5-[(5-phospho-1-deoxyribulos-1-ylamino)methylideneamino]-1-(5-phosphoribosyl)imidazole-4-carboxamide => 5-Amino-1-(5-Phospho-D-ribosyl)imidazole-4-carboxamide + D-erythro-1-(Imidazol-4-yl)glycerol 3-phosphate + L-Glutamate + 2 H+ | cytosol | 2.4.2.-, 4.1.3.-, 4.3.2. | hisH2 [PA3152] or hisH1 [PA5142] | -
imidazoleglycerol-phosphate dehydratase | D-erythro-1-(Imidazol-4-yl)glycerol 3-phosphate + H+ => H2O + 3-(Imidazol-4-yl)-2-oxopropyl phosphate | cytosol | 4.2.1.19 | hisB [PA5143] | -
histidinol-phosphate transaminase | L-Glutamate + 3-(Imidazol-4-yl)-2-oxopropyl phosphate => 2-Oxoglutarate + H+ + L-Histidinol phosphate | cytosol | 2.6.1.9 | hisC1 [PA4447] or hisC2 [PA3165] or PA2531 | -
histidinol-phosphatase | H2O + L-Histidinol phosphate => L-Histidinol + Phosphate | cytosol | 3.1.3.15 | PA0006 or PA1616 | -
histidinol dehydrogenase | H2O + L-Histidinol + 2 NAD+ => 3 H+ + L-Histidine + 2 NADH | cytosol | 1.1.1.23 | hisD [PA4448] | -
phosphoribosylpyrophosphate synthetase | ATP + alpha-D-Ribose 5-phosphate <=> AMP + H+ + 5-Phospho-alpha-D-ribose 1-diphosphate | cytosol | 2.7.6.1 | prs [PA4670] | -
ATP phosphoribosyltransferase | ATP + 5-Phospho-alpha-D-ribose 1-diphosphate => Diphosphate + 1-(5-Phosphoribosyl)-ATP | cytosol | 2.4.2.17 | hisG [PA4449] | -
urocanase | H2O + Urocanate => 4-Imidazolone-5-propanoate | cytosol | 4.2.1.49 | hutU [PA5100] | -
imidazolonepropionase | 4-Imidazolone-5-propanoate + H2O => N-Formimidoyl-L-glutamate | cytosol | 3.5.2, 3.5.2.7 | hutI [PA5092] | -
formimidoylglutamase | N-Formimidoyl-L-glutamate + H2O => Formamide + L-Glutamate | cytosol | 3.5.3.8 | PA3175 or hutG [PA5091] | -